Cardiolipin Biosynthesis CL(i-14:0/i-12:0/a-13:0/i-12:0)[rac] (SMP0432089)

Organism: Mus musculus
Category: Metabolite Pathway / Metabolic

Summary:
Cardiolipin (CL) is an important component of the inner mitochondrial membrane where it constitutes about 20% of the total lipid composition. It is essential for the optimal function of numerous enzymes that are involved in mitochondrial energy metabolism (Wikipedia). Cardiolipin biosynthesis occurs mainly in the mitochondria, but there also exists an alternative synthesis route for CDP-diacylglycerol that takes place in the endoplasmic reticulum. This second route may supplement this pathway. All membrane-localized enzymes are coloured dark green in the image. First, dihydroxyacetone phosphate (or glycerone phosphate) from glycolysis is used by the cytosolic enzyme glycerol-3-phosphate dehydrogenase [NAD(+)] to synthesize sn-glycerol 3-phosphate. Second, the mitochondrial outer membrane enzyme glycerol-3-phosphate acyltransferase esterifies an acyl-group to the sn-1 position of sn-glycerol 3-phosphate to form 1-acyl-sn-glycerol 3-phosphate (lysophosphatidic acid or LPA). Third, the enzyme 1-acyl-sn-glycerol-3-phosphate acyltransferase converts LPA into phosphatidic acid (PA or 1,2-diacyl-sn-glycerol 3-phosphate) by esterifying an acyl-group to the sn-2 position of the glycerol backbone. PA is then transferred to the inner mitochondrial membrane to continue cardiolipin synthesis. Fourth, magnesium-dependent phosphatidate cytidylyltransferase catalyzes the conversion of PA into CDP-diacylglycerol. Fifth, CDP-diacylglycerol--glycerol-3-phosphate 3-phosphatidyltransferase synthesizes phosphatidylglycerophosphate (PGP). Sixth, phosphatidylglycerophosphatase and protein-tyrosine phosphatase dephosphorylates PGP to form phosphatidylglycerol (PG). Last, cardiolipin synthase catalyzes the synthesis of cardiolipin by transferring a phosphatidyl group from a second CDP-diacylglycerol to PG. It requires a divalent metal cation cofactor.

References:
PMID 3027100, PMID 3755721, PMID 3015943, PMID 1721057, PMID 16682971, PMID 16141072